One subsystem of 44275.5 (emmamglass/PATHGENN), a genome-scale metabolic model of Leptospira interrogans serovar Copenhageni: 6 reactions and 5 genes.
The model file names no subsystems; reactions are grouped by the subsystem or pathway that their identifiers have in BiGG, VMH, KEGG or MetaCyc, so a group may be only a fragment of its pathway.
Gene identifiers with a prefix, such as bce:BC2176, appear to be sequence matches in KEGG and can belong to other species.

reaction | equation | compartment | EC | gene rule | PMID
Propane-1,3-diol:NAD+ 1-oxidoreductase | Propanal + NADH + H+ ⇌ Optal + NAD | cytosol | 1.1.1.1, 1.1.1.202 | bce:BC2176 | -
1-Aminocyclopropane-1-Carboxylate Deaminase | 1-Aminocyclopropane-1-carboxylate + H2O ⇌ NH3 + 2-Oxobutyrate | cytosol | 3.5.99.7, 4.1.99.4- | lil:LA_1889 | -
Glycerone-Phosphate Phosphate-Lyase (Methylglyoxal-Forming) | Glycerone-phosphate → Phosphate + 2-Oxopropanal | cytosol | 4.2.3.3 | lil:LA_0909 | -
ATP:propanoate adenyltransferase | Propionate + ATP → Propionyladenylate + PPi | cytosol | 6.2.1.1, 6.2.1.17 | lic:LIC_13404 | -
Propionyladenylate:Coa Propionyltransferase | CoA + Propionyladenylate ⇌ AMP + H+ + Propionyl-CoA | cytosol | 6.2.1.1, 6.2.1.17 | lic:LIC_13404 | -
ATP:propanoate phosphotransferase | ATP + Propionate ⇌ Propionyl phosphate + ADP | cytosol | 2.7.2.1, 2.7.2.15 | achr:C2U31_11105 | -

Subsystem: Propanoate metabolism